KBase model GCF_000092365.1: D-Glutamine and D-glutamate metabolism
Organism: Arcanobacterium haemolyticum DSM 20595
3 reactions and 3 genes.
The model file names no subsystems; reactions are grouped by the subsystem or pathway that their identifiers have in BiGG, VMH, KEGG or MetaCyc, so a group may be only a fragment of its pathway.

- ATP + L-Alanine + UDP-MurNAc -> ADP + Phosphate + H+ + UDP-N-acetylmuramoyl-L-alanine in the cytosol. UDP-N-acetylmuramate:L-alanine ligase (ADP-forming) (EC 6.3.2.8), encoded by ARCH_RS03430.
- ATP + D-Glutamate + UDP-N-acetylmuramoyl-L-alanine -> ADP + Phosphate + H+ + UDP-N-acetylmuramoyl-L-alanyl-D-glutamate in the cytosol. UDP-N-acetylmuramoyl-L-alanine:D-glutamate ligase(ADP-forming) (EC 6.3.2.9), encoded by ARCH_RS03415.
- L-Glutamate <-> D-Glutamate in the cytosol. glutamate racemase (EC 5.1.1.3), encoded by ARCH_RS05650.

Genes: ARCH_RS03430, ARCH_RS03415, ARCH_RS05650